Degradation of aromatic compounds - Bos javanicus (banteng)
KEGG pathway bjv01220
Organism: Bos javanicus (banteng) (Eukaryotes > Animals > Mammals > Artiodactyla)
Derived from the reference map by orthology, which does not show that the pathway is active here.
Only part of this genome's gene assignments is listed here.
Class: Pathway map

Reactions
- epsilon-Caprolactone => 6-Hydroxyhexanoic acid. epsilon-Caprolactone + H2O <=> 6-Hydroxyhexanoic acid (R03751, EC 3.1.1.17). Catalysed by gluconolactonase: RGN (133243245).
- 6-Hydroxyhexanoic acid => Adipate semialdehyde. 6-Hydroxyhexanoic acid + NADP+ <=> Adipate semialdehyde + NADPH + H+ (R05231, EC 1.1.1.2). Catalysed by alcohol dehydrogenase (NADP+): AKR1A1 (133245149).
- 1-Hydroxymethylnaphthalene => 1-Naphthaldehyde. 1-Hydroxymethylnaphthalene + NAD+ <=> 1-Naphthaldehyde + NADH + H+ (R06917, EC 1.1.1.1). Catalysed by S-(hydroxymethyl)glutathione dehydrogenase / alcohol dehydrogenase: ADH5 (133249339).
- (2-Naphthyl)methanol => 2-Naphthaldehyde. (2-Naphthyl)methanol + NAD+ <=> 2-Naphthaldehyde + NADH + H+ (R06927, EC 1.1.1.1). Catalysed by S-(hydroxymethyl)glutathione dehydrogenase / alcohol dehydrogenase: ADH5.
